YL58 (AGStecher/OMM12-Resource): L-valine biosynthesis
Organism: Blautia producta
21 reactions and 8 genes.

reaction | equation | compartment | EC | gene rule | PMID
rxn00806_c0: L-Leucine:2-oxoglutarate aminotransferase | 2-Oxoglutarate + L-Leucine <-> L-Glutamate + 4MOP | cytosol | 2.6.1.42 | QQQ93856_1 or QQQ94490_1 | -
rxn00903_c0: L-Valine:2-oxoglutarate aminotransferase | 2-Oxoglutarate + L-Valine <-> L-Glutamate + 3-Methyl-2-oxobutanoate | cytosol | 2.6.1.42 | QQQ93856_1 or QQQ94490_1 | -
rxn01575_c0: L-Isoleucine:2-oxoglutarate aminotransferase | 2-Oxoglutarate + L-Isoleucine <-> L-Glutamate + 3MOP | cytosol | 2.6.1.42 | QQQ93856_1 or QQQ94490_1 | -
rxn15466_c0: (R)-2,3-Dihydroxy-3-methylbutanoate:NADP+ oxidoreductase (isomerizing) | NADP + (2R)-2,3-dihydroxy-3-methylbutanoate <-> H+ + NADPH + (2S)-2-hydroxy-2-methyl-3-oxobutanoate | cytosol | 1.1.1.86, 1.1.1.89 | QQQ93372_1 | -
rxn15491_c0: (S)-2-Acetolactate pyruvate-lyase (carboxylating) | TPP + (2S)-2-hydroxy-2-methyl-3-oxobutanoate <-> Pyruvate + 2-Hydroxyethyl-ThPP | cytosol | 2.2.1.6, 4.1.3.18 | QQQ92586_1 or QQQ94222_1 | -
rxn00003_c0: pyruvate:pyruvate acetaldehydetransferase (decarboxylating) | H+ + 2 Pyruvate -> CO2 + ALCTT | cytosol | 2.2.1.6, 4.1.3.18 | QQQ92586_1 or QQQ94222_1 | -
rxn02185_c0: 2-Acetolactate pyruvate-lyase (carboxylating) | ALCTT + TPP <-> Pyruvate + 2-Hydroxyethyl-ThPP | cytosol | 2.2.1.6, 4.1.3.18 | QQQ92586_1 or QQQ94222_1 | -
rxn00011_c0: pyruvate:thiamin diphosphate acetaldehydetransferase (decarboxylating) | H+ + Pyruvate + TPP -> CO2 + 2-Hydroxyethyl-ThPP | cytosol | 2.2.1.6, 4.1.3.18 | QQQ92586_1 or QQQ94222_1 | -
rxn03194_c0: (S)-2-Aceto-2-hydroxybutanoate pyruvate-lyase (carboxylating) | 2-Hydroxyethyl-ThPP + 2-Oxobutyrate <-> TPP + 2-Aceto-2-hydroxybutanoate | cytosol | 2.2.1.6, 4.1.3.18 | QQQ92586_1 or QQQ94222_1 | -
rxn03436_c0: (S)-2-Aceto-2-hydroxybutanoate:NADP+ oxidoreductase (isomerizing) | 2-Aceto-2-hydroxybutanoate <-> (R)-3-Hydroxy-3-methyl-2-oxopentanoate | cytosol | 1.1.1.86, 1.1.1.89 | QQQ93372_1 | -
rxn03435_c0: (R)-2,3-Dihydroxy-3-methylpentanoate:NADP+ oxidoreductase (isomerizing) | NADP + 2,3-Dihydroxy-3-methylvalerate <-> H+ + NADPH + (R)-3-Hydroxy-3-methyl-2-oxopentanoate | cytosol | 1.1.1.86, 1.1.1.89 | QQQ93372_1 | -
rxn08764_c0: ketol-acid reductoisomerase (2-Acetolactate) | H+ + NADPH + 2-Aceto-2-hydroxybutanoate <-> NADP + 2,3-Dihydroxy-3-methylvalerate | cytosol | 1.1.1.86, 1.1.1.89 | QQQ93372_1 | -
rxn03437_c0: (R)-2,3-Dihydroxy-3-methylpentanoate hydro-lyase | 2,3-Dihydroxy-3-methylvalerate -> H2O + 3MOP | cytosol | 4.2.1.9 | QQQ91221_1 or QQQ91482_1 or QQQ92585_1 | -
rxn09889_c0: dihydroxy-acid dehydratase (2,3-dihydroxy-3-methylpentanoate) | 2,3-Dihydroxy-3-methylvalerate -> H2O + (R)-2-Oxo-3-methylpentanoate | cytosol | 4.2.1.9 | QQQ91221_1 or QQQ91482_1 or QQQ92585_1 | -
rxn08043_c0: pyruvate:2-oxobutanoate acetaldehydetransferase (decarboxylating) | H+ + Pyruvate + 2-Oxobutyrate -> CO2 + 2-Aceto-2-hydroxybutanoate | cytosol | 2.2.1.6, 4.1.3.18 | QQQ92586_1 or QQQ94222_1 | -
rxn15021_c0: pyruvate:pyruvate acetaldehydetransferase (decarboxylating) | H+ + 2 Pyruvate -> CO2 + (2S)-2-hydroxy-2-methyl-3-oxobutanoate | cytosol | 2.2.1.6, 4.1.3.18 | QQQ92586_1 or QQQ94222_1 | -
rxn15511_c0: (S)-2-Acetolactate methylmutase | (2S)-2-hydroxy-2-methyl-3-oxobutanoate <-> 2-Oxo-3-hydroxyisovalerate | cytosol | 1.1.1.86, 1.1.1.89 | QQQ93372_1 | -
rxn03068_c0: (R)-2,3-Dihydroxy-3-methylbutanoate:NADP+ oxidoreductase (isomerizing) | NADP + 2,3-Dihydroxy-isovalerate <-> H+ + NADPH + 2-Oxo-3-hydroxyisovalerate | cytosol | 1.1.1.86, 1.1.1.89 | QQQ93372_1 | -
rxn02186_c0: 2,3-Dihydroxy-3-methylbutanoate:NADP+ oxidoreductase (isomerizing) | H+ + ALCTT + NADPH -> NADP + 2,3-Dihydroxy-isovalerate | cytosol | 1.1.1.86, 1.1.1.89 | QQQ93372_1 | -
rxn00898_c0: 2,3-Dihydroxy-3-methylbutanoate hydro-lyase | 2,3-Dihydroxy-isovalerate -> H2O + 3-Methyl-2-oxobutanoate | cytosol | 4.2.1.9 | QQQ91221_1 or QQQ91482_1 or QQQ92585_1 | -
rxn15467_c0: (R)-2,3-Dihydroxy-3-methylbutanoate hydro-lyase | (2R)-2,3-dihydroxy-3-methylbutanoate -> H2O + 3-Methyl-2-oxobutanoate | cytosol | 4.2.1.9 | QQQ91221_1 or QQQ91482_1 or QQQ92585_1 | -